One subsystem of Stanieria-Cyanosphaera (paromita98/RECONSTRUCTION-OF-GENOME-SCALE-METABOLIC-MODEL), a genome-scale metabolic model of Stanieria cyanosphaera: 3 reactions.

reaction | equation | compartment | EC | gene rule | PMID
2-amino-4-hydroxy-6-(D-erythro-1,2,3-trihydroxypropyl)-7,8-dihydropteridine glycolaldehyde-lyase | Dihydroneopterin => Glycolaldehyde + 6-hydroxymethyl dihydropterin | cytosol | 4.1.2.25 | - | -
ATP:2-amino-4-hydroxy-6-hydroxymethyl-7,8-dihydropteridine 6'-pyrophosphotransferase | ATP + 6-hydroxymethyl dihydropterin => H+ + AMP + 2-Amino-4-hydroxy-6-hydroxymethyl-7-8-dihydropteridinediphosphate | cytosol | 2.7.6.3 | - | -
2-amino-4-hydroxy-6-hydroxymethyldihydropteridine diphosphokinase | ATP + 2-amino-6-[1-hydroxyethyl]-7-methyl-7,8-dihydropterin => 2 H+ + AMP + [1-(2-amino-7-methyl-4-oxo-7,8-dihydro-3H-pteridin-6-yl)]ethyl diphosphate | cytosol | 2.7.6.3 | - | -

Subsystem: 6-hydroxymethyl-dihydropterin diphosphate biosynthesis II (Methanocaldococcus)